Transport, Inner Membrane in Prevotella salivae DSM 15606
Subsystem of EMBL GEMs Prevotella salivae DSM 15606, a genome-scale metabolic model of Prevotella salivae DSM 15606. It holds 92 reactions and 21 genes.
The model file names no subsystems; reactions are grouped by the subsystem or pathway that their identifiers have in BiGG, VMH, KEGG or MetaCyc, so a group may be only a fragment of its pathway.

1. 1,2 diacylglycerol transport via flipping (periplasm to cytoplasm, n-C16:0) (12DGR160tipp)
   1,2-Diacyl-sn-glycerol (dihexadecanoyl, n-C16:0) [periplasm] => 1,2-Diacyl-sn-glycerol (dihexadecanoyl, n-C16:0) [cytosol]

2. 1,2 diacylglycerol transport via flipping (periplasm to cytoplasm, n-C16:1) (12DGR161tipp)
   1,2-Diacyl-sn-glycerol (dihexadec-9-enoyl, n-C16:1) [periplasm] => 1,2-Diacyl-sn-glycerol (dihexadec-9-enoyl, n-C16:1) [cytosol]

3. 1,2 diacylglycerol transport via flipping (periplasm to cytoplasm, n-C18:1) (12DGR181tipp)
   1,2-Diacyl-sn-glycerol (dioctadec-11-enoyl, n-C18:1) [periplasm] => 1,2-Diacyl-sn-glycerol (dioctadec-11-enoyl, n-C18:1) [cytosol]

4. 2-Acyl-sn-glycero-3-phosphatidate (n-C14:0) transporter via facilitated diffusion (periplasm) (2AGPA140tipp)
   2-tetradecanoyl-sn-glycerol 3-phosphate [periplasm] => 2-tetradecanoyl-sn-glycerol 3-phosphate [cytosol]

5. 2-Acyl-sn-glycero-3-phosphoethanolamine (n-C12:0) transporter via facilitated diffusion (periplasm) (2AGPE120tipp)
   2-Acyl-sn-glycero-3-phosphoethanolamine (n-C12:0) [periplasm] => 2-Acyl-sn-glycero-3-phosphoethanolamine (n-C12:0) [cytosol]

6. 2-Acyl-sn-glycero-3-phosphoethanolamine (n-C14:0) transporter via facilitated diffusion (periplasm) (2AGPE140tipp)
   2-Acyl-sn-glycero-3-phosphoethanolamine (n-C14:0) [periplasm] => 2-Acyl-sn-glycero-3-phosphoethanolamine (n-C14:0) [cytosol]

7. 2-Acyl-sn-glycero-3-phosphoethanolamine (n-C14:1) transporter via facilitated diffusion (periplasm) (2AGPE141tipp)
   2-Acyl-sn-glycero-3-phosphoethanolamine (n-C14:1) [periplasm] => 2-Acyl-sn-glycero-3-phosphoethanolamine (n-C14:1) [cytosol]

8. 2-Acyl-sn-glycero-3-phosphoethanolamine (n-C18:1) transporter via facilitated diffusion (periplasm) (2AGPE181tipp)
   2-Acyl-sn-glycero-3-phosphoethanolamine (n-C18:1) [periplasm] => 2-Acyl-sn-glycero-3-phosphoethanolamine (n-C18:1) [cytosol]

9. 2-Acyl-sn-glycero-3-phosphoglycerol (n-C12:0) transporter via facilitated diffusion (periplasm) (2AGPG120tipp)
   2-Acyl-sn-glycero-3-phosphoglycerol (n-C12:0) [periplasm] => 2-Acyl-sn-glycero-3-phosphoglycerol (n-C12:0) [cytosol]

10. 2-Acyl-sn-glycero-3-phosphoglycerol (n-C14:0) transporter via facilitated diffusion (periplasm) (2AGPG140tipp)
   2-Acyl-sn-glycero-3-phosphoglycerol (n-C14:0) [periplasm] => 2-Acyl-sn-glycero-3-phosphoglycerol (n-C14:0) [cytosol]

11. 2-Acyl-sn-glycero-3-phosphoglycerol (n-C14:1) transporter via facilitated diffusion (periplasm) (2AGPG141tipp)
   2-Acyl-sn-glycero-3-phosphoglycerol (n-C14:1) [periplasm] => 2-Acyl-sn-glycero-3-phosphoglycerol (n-C14:1) [cytosol]

12. 2-Acyl-sn-glycero-3-phosphoglycerol (n-C16:0) transporter via facilitated diffusion (periplasm) (2AGPG160tipp)
   2-Acyl-sn-glycero-3-phosphoglycerol (n-C16:0) [periplasm] => 2-Acyl-sn-glycero-3-phosphoglycerol (n-C16:0) [cytosol]

13. 2-Acyl-sn-glycero-3-phosphoglycerol (n-C16:1) transporter via facilitated diffusion (periplasm) (2AGPG161tipp)
   2-Acyl-sn-glycero-3-phosphoglycerol (n-C16:1) [periplasm] => 2-Acyl-sn-glycero-3-phosphoglycerol (n-C16:1) [cytosol]

14. 2-Acyl-sn-glycero-3-phosphoglycerol (n-C18:0) transporter via facilitated diffusion (periplasm) (2AGPG180tipp)
   2-Acyl-sn-glycero-3-phosphoglycerol (n-C18:0) [periplasm] => 2-Acyl-sn-glycero-3-phosphoglycerol (n-C18:0) [cytosol]

15. 2-Acyl-sn-glycero-3-phosphoglycerol (n-C18:1) transporter via facilitated diffusion (periplasm) (2AGPG181tipp)
   2-Acyl-sn-glycero-3-phosphoglycerol (n-C18:1) [periplasm] => 2-Acyl-sn-glycero-3-phosphoglycerol (n-C18:1) [cytosol]

16. 4 hydroxyphenylacetate transport in via proton symport periplasm (4HOXPACt2pp)
   H+ [periplasm] + 4-Hydroxyphenylacetate [periplasm] => H+ [cytosol] + 4-Hydroxyphenylacetate [cytosol]

17. N-acetylmuramate transport via PEP:Pyr PTS (periplasm) (ACMUMptspp)
   Phosphoenolpyruvate [cytosol] + N-Acetylmuramate [periplasm] => N-acetylmuramate 6-phosphate [cytosol] + Pyruvate [cytosol]

18. Adenine transport via proton symport (reversible) (periplasm) (ADEt2rpp)
   Adenine [periplasm] + H+ [periplasm] <=> Adenine [cytosol] + H+ [cytosol]
   Genes: WP_007133416.1

19. Adenosine transport in via proton symport (periplasm) (ADNt2pp)
   Adenosine [periplasm] + H+ [periplasm] <=> Adenosine [cytosol] + H+ [cytosol]
   Genes: WP_007135427.1

20. D-alanyl-D-alanine (DalaDala) transport via ABC system (periplasm) (ALAALAabcpp)
   ATP [cytosol] + H2O [cytosol] + D-Alanyl-D-alanine [periplasm] => ADP [cytosol] + D-Alanyl-D-alanine [cytosol] + H+ [cytosol] + Phosphate [cytosol]

21. Arginine/agmatine antiport (periplasm) (ARGAGMt7pp)
   Agmatine [cytosol] + L-Arginine [periplasm] <=> L-Arginine [cytosol] + Agmatine [periplasm]

22. L-asparate transport via proton symport (3 H) (periplasm) (ASPt2_3pp)
   L-Aspartate [periplasm] + 3 H+ [periplasm] => L-Aspartate [cytosol] + 3 H+ [cytosol]

23. CO2 transporter via diffusion (periplasm) (CO2tpp)
   CO2 [periplasm] <=> CO2 [cytosol]
   Genes: none (spontaneous)

24. Cytidine transport in via proton symport (periplasm) (CYTDt2pp)
   Cytidine [periplasm] + H+ [periplasm] <=> Cytidine [cytosol] + H+ [cytosol]
   Genes: WP_007135427.1

25. Deoxyadenosine transport in via proton symport (periplasm) (DADNt2pp)
   Deoxyadenosine [periplasm] + H+ [periplasm] => Deoxyadenosine [cytosol] + H+ [cytosol]
   Genes: WP_007135427.1

26. D-alanine transport in via proton symport (periplasm) (DALAt2pp)
   D-Alanine [periplasm] + H+ [periplasm] => D-Alanine [cytosol] + H+ [cytosol]

27. D-arabinose transport via proton antiport (periplasm) (DARBt3ipp)
   H+ [periplasm] + D Arabinose [cytosol] => H+ [cytosol] + D Arabinose [periplasm]
   Genes: WP_007134167.1

28. Deoxycytidine transport in via proton symport (periplasm) (DCYTt2pp)
   Deoxycytidine [periplasm] + H+ [periplasm] => Deoxycytidine [cytosol] + H+ [cytosol]
   Genes: WP_007135427.1

29. Deoxyguanosine transport in via proton symport (periplasm) (DGSNt2pp)
   Deoxyguanosine [periplasm] + H+ [periplasm] => Deoxyguanosine [cytosol] + H+ [cytosol]
   Genes: WP_007135427.1

30. Deoxyinosine transport in via proton symport (periplasm) (DINSt2pp)
   Deoxyinosine [periplasm] + H+ [periplasm] => Deoxyinosine [cytosol] + H+ [cytosol]
   Genes: WP_007135427.1

31. Deoxyuridine transport in via proton symport (periplasm) (DURIt2pp)
   Deoxyuridine [periplasm] + H+ [periplasm] => Deoxyuridine [cytosol] + H+ [cytosol]
   Genes: WP_007135427.1

32. Fatty-acid--CoA ligase (isobutanoate transport via vectoral Co-A coupling) (FACOAL40It2pp)
   ATP [cytosol] + CoA [cytosol] + H+ [periplasm] + Isobutyrate [periplasm] => AMP [cytosol] + H+ [cytosol] + Diphosphate [cytosol] + Isobutyryl-CoA [cytosol]

33. Fatty-acid--CoA ligase (isovalerate transport via vectoral Co-A coupling) (FACOAL50It2pp)
   ATP [cytosol] + CoA [cytosol] + H+ [periplasm] + 3-Methylbutanoic acid [periplasm] => AMP [cytosol] + H+ [cytosol] + Diphosphate [cytosol] + Isovaleryl-CoA [cytosol]

34. Iron (II) transport via ABC system (GTP) (periplasm) (FE2Gabcpp)
   GTP [cytosol] + H2O [cytosol] + Fe2+ [periplasm] => Fe2+ [cytosol] + GDP [cytosol] + H+ [cytosol] + Phosphate [cytosol]
   Genes: WP_007134801.1

35. Iron (III) transport via ABC system (GTP) (periplasm) (FE3Gabcpp)
   GTP [cytosol] + H2O [cytosol] + Fe3+ [periplasm] => Fe3+ [cytosol] + GDP [cytosol] + H+ [cytosol] + Phosphate [cytosol]
   Genes: WP_007134801.1

36. Enterochelin transport2 via ABC system periplasm (FEENTER2tpp)
   ATP [cytosol] + Enterochelin [cytosol] + H2O [cytosol] => ADP [cytosol] + H+ [cytosol] + Phosphate [cytosol] + Enterochelin [periplasm]
   Genes: WP_007135318.1

37. L-fucose transport via proton symport (periplasm) (FUCtpp)
   L-Fucose [periplasm] + H+ [periplasm] <=> L-Fucose [cytosol] + H+ [cytosol]
   Genes: WP_007134445.1

38. D-galactonate transport via proton symport (periplasm) (GALCTNt2pp)
   D-Galactonate [periplasm] + H+ [periplasm] => D-Galactonate [cytosol] + H+ [cytosol]
   Genes: WP_007135746.1

39. D-galacturonate transport via proton symport, reversible (periplasm) (GALURt2rpp)
   D-Galacturonate [periplasm] + H+ [periplasm] <=> D-Galacturonate [cytosol] + H+ [cytosol]
   Genes: WP_007134343.1

40. D-glucose transport via PEP:Pyr PTS (periplasm) (GLCptspp)
   Phosphoenolpyruvate [cytosol] + D-Glucose [periplasm] => D-Glucose 6-phosphate [cytosol] + Pyruvate [cytosol]

41. D-glucuronate transport via proton symport, reversible (periplasm) (GLCURt2rpp)
   D-Glucuronate [periplasm] + H+ [periplasm] <=> D-Glucuronate [cytosol] + H+ [cytosol]
   Genes: WP_007134343.1

42. L-glutamate transport via proton symport, reversible (periplasm) (GLUt2rpp)
   L-Glutamate [periplasm] + H+ [periplasm] <=> L-Glutamate [cytosol] + H+ [cytosol]

43. Glycerol-3-phosphate : phosphate antiporter (periplasm) (GLYC3Pt6pp)
   Phosphate [cytosol] + Glycerol 3-phosphate [periplasm] => Glycerol 3-phosphate [cytosol] + Phosphate [periplasm]
   Genes: WP_007133511.1

44. Glycerol transport via channel (periplasm) (GLYCtpp)
   Glycerol [cytosol] <=> Glycerol [periplasm]
   Genes: none (spontaneous)

45. Guanosine transport in via proton symport (periplasm) (GSNt2pp)
   Guanosine [periplasm] + H+ [periplasm] => Guanosine [cytosol] + H+ [cytosol]
   Genes: WP_007135427.1

46. H2O transport via diffusion (periplasm) (H2Otpp)
   H2O [periplasm] <=> H2O [cytosol]
   Genes: none (spontaneous)

47. Hexanoate transport via proton symport, reversible (periplasm) (HEXt2rpp)
   H+ [periplasm] + Hexanoate (n-C6:0) [periplasm] <=> H+ [cytosol] + Hexanoate (n-C6:0) [cytosol]

48. Inosine transport in via proton symport (periplasm) (INSt2pp)
   H+ [periplasm] + Inosine [periplasm] <=> H+ [cytosol] + Inosine [cytosol]
   Genes: WP_007135427.1

49. KDO(2)-lipid IV A transport via ABC system (periplasm) (K2L4Aabcpp)
   ATP [cytosol] + H2O [cytosol] + KDO(2)-lipid IV(A) [cytosol] => ADP [cytosol] + H+ [cytosol] + Phosphate [cytosol] + KDO(2)-lipid IV(A) [periplasm]
   Genes: WP_007134988.1

50. L-alanyl-L-glutamate transport in via proton symport (periplasm) (LALALGLUtpp)
   L-alanine-L-glutamate [periplasm] + H+ [periplasm] => L-alanine-L-glutamate [cytosol] + H+ [cytosol]
   Genes: WP_007133563.1

51. Methanol reversible transport via diffusion (periplasm) (MEOHtrpp)
   Methanol [periplasm] <=> Methanol [cytosol]
   Genes: none (spontaneous)

52. Nitrate transport in via proton symport (periplasm) (NO3t2pp)
   H+ [periplasm] + Nitrate [periplasm] => H+ [cytosol] + Nitrate [cytosol]

53. Oxalate:Formate antiporter (periplasm) (OXFOt4pp)
   Formate [cytosol] + Oxalate [periplasm] <=> Oxalate [cytosol] + Formate [periplasm]

54. Phosphatidate transport via ABC system (n-C12:0, periplasm) (PA120abcpp)
   ATP [cytosol] + H2O [cytosol] + 1,2-didodecanoyl-sn-glycerol 3-phosphate [cytosol] => ADP [cytosol] + H+ [cytosol] + Phosphate [cytosol] + 1,2-didodecanoyl-sn-glycerol 3-phosphate [periplasm]
   Genes: WP_007134988.1 or WP_044078769.1

55. Phosphatidate transport via ABC system (n-C14:0, periplasm) (PA140abcpp)
   ATP [cytosol] + H2O [cytosol] + 1,2-ditetradecanoyl-sn-glycerol 3-phosphate [cytosol] => ADP [cytosol] + H+ [cytosol] + Phosphate [cytosol] + 1,2-ditetradecanoyl-sn-glycerol 3-phosphate [periplasm]
   Genes: WP_007134988.1 or WP_044078769.1

56. Phosphatidate transport via ABC system (n-C16:0, periplasm) (PA160abcpp)
   ATP [cytosol] + H2O [cytosol] + 1,2-dihexadecanoyl-sn-glycerol 3-phosphate [cytosol] => ADP [cytosol] + H+ [cytosol] + Phosphate [cytosol] + 1,2-dihexadecanoyl-sn-glycerol 3-phosphate [periplasm]
   Genes: WP_007134988.1 or WP_044078769.1

57. Phosphatidate transport via ABC system (n-C16:1, periplasm) (PA161abcpp)
   ATP [cytosol] + H2O [cytosol] + 1,2-dihexadec-9-enoyl-sn-glycerol 3-phosphate [cytosol] => ADP [cytosol] + H+ [cytosol] + Phosphate [cytosol] + 1,2-dihexadec-9-enoyl-sn-glycerol 3-phosphate [periplasm]
   Genes: WP_007134988.1 or WP_044078769.1

58. Phosphatidate transport via ABC system (n-C18:0, periplasm) (PA180abcpp)
   ATP [cytosol] + H2O [cytosol] + 1,2-dioctadecanoyl-sn-glycerol 3-phosphate [cytosol] => ADP [cytosol] + H+ [cytosol] + Phosphate [cytosol] + 1,2-dioctadecanoyl-sn-glycerol 3-phosphate [periplasm]
   Genes: WP_007134988.1 or WP_044078769.1

59. Phosphatidate transport via ABC system (n-C18:1, periplasm) (PA181abcpp)
   ATP [cytosol] + H2O [cytosol] + 1,2-dioctadec-11-enoyl-sn-glycerol 3-phosphate [cytosol] => ADP [cytosol] + H+ [cytosol] + Phosphate [cytosol] + 1,2-dioctadec-11-enoyl-sn-glycerol 3-phosphate [periplasm]
   Genes: WP_007134988.1 or WP_044078769.1

60. Phosphatidylethanolamine transport via ABC system (n-C12:0, periplasm) (PE120abcpp)
   ATP [cytosol] + H2O [cytosol] + Phosphatidylethanolamine (didodecanoyl, n-C12:0) [cytosol] => ADP [cytosol] + H+ [cytosol] + Phosphate [cytosol] + Phosphatidylethanolamine (didodecanoyl, n-C12:0) [periplasm]
   Genes: WP_007134988.1 or WP_044078769.1

61. Phosphatidylethanolamine transport via ABC system (n-C14:0, periplasm) (PE140abcpp)
   ATP [cytosol] + H2O [cytosol] + Phosphatidylethanolamine (ditetradecanoyl, n-C14:0) [cytosol] => ADP [cytosol] + H+ [cytosol] + Phosphate [cytosol] + Phosphatidylethanolamine (ditetradecanoyl, n-C14:0) [periplasm]
   Genes: WP_007134988.1 or WP_044078769.1

62. Phosphatidylethanolamine transport via ABC system (n-C14:1, periplasm) (PE141abcpp)
   ATP [cytosol] + H2O [cytosol] + Phosphatidylethanolamine (ditetradec-7-enoyl, n-C14:1) [cytosol] => ADP [cytosol] + H+ [cytosol] + Phosphate [cytosol] + Phosphatidylethanolamine (ditetradec-7-enoyl, n-C14:1) [periplasm]
   Genes: WP_007134988.1 or WP_044078769.1

63. Phosphatidylethanolamine transport via ABC system (n-C16:0, periplasm) (PE160abcpp)
   ATP [cytosol] + H2O [cytosol] + Phosphatidylethanolamine (dihexadecanoyl, n-C16:0) [cytosol] => ADP [cytosol] + H+ [cytosol] + Phosphate [cytosol] + Phosphatidylethanolamine (dihexadecanoyl, n-C16:0) [periplasm]
   Genes: WP_007134988.1 or WP_044078769.1

64. Phosphatidylethanolamine transport via ABC system (n-C16:1, periplasm) (PE161abcpp)
   ATP [cytosol] + H2O [cytosol] + Phosphatidylethanolamine (dihexadec-9enoyl, n-C16:1) [cytosol] => ADP [cytosol] + H+ [cytosol] + Phosphate [cytosol] + Phosphatidylethanolamine (dihexadec-9enoyl, n-C16:1) [periplasm]
   Genes: WP_007134988.1 or WP_044078769.1

65. Phosphatidylethanolamine transport via ABC system (n-C18:0, periplasm) (PE180abcpp)
   ATP [cytosol] + H2O [cytosol] + Phosphatidylethanolamine (dioctadecanoyl, n-C18:0) [cytosol] => ADP [cytosol] + H+ [cytosol] + Phosphate [cytosol] + Phosphatidylethanolamine (dioctadecanoyl, n-C18:0) [periplasm]
   Genes: WP_007134988.1 or WP_044078769.1

66. Phosphatidylethanolamine transport via ABC system (n-C18:1, periplasm) (PE181abcpp)
   ATP [cytosol] + H2O [cytosol] + Phosphatidylethanolamine (dioctadec-11-enoyl, n-C18:1) [cytosol] => ADP [cytosol] + H+ [cytosol] + Phosphate [cytosol] + Phosphatidylethanolamine (dioctadec-11-enoyl, n-C18:1) [periplasm]
   Genes: WP_007134988.1 or WP_044078769.1

67. Phosphatidylglycerol transport via ABC system (n-C12:0, periplasm) (PG120abcpp)
   ATP [cytosol] + H2O [cytosol] + Phosphatidylglycerol (didodecanoyl, n-C12:0) [cytosol] => ADP [cytosol] + H+ [cytosol] + Phosphate [cytosol] + Phosphatidylglycerol (didodecanoyl, n-C12:0) [periplasm]
   Genes: WP_007134988.1 or WP_044078769.1

68. Phosphatidylglycerol transport via ABC system (n-C14:0, periplasm) (PG140abcpp)
   ATP [cytosol] + H2O [cytosol] + Phosphatidylglycerol (ditetradecanoyl, n-C14:0) [cytosol] => ADP [cytosol] + H+ [cytosol] + Phosphate [cytosol] + Phosphatidylglycerol (ditetradecanoyl, n-C14:0) [periplasm]
   Genes: WP_007134988.1 or WP_044078769.1

69. Phosphatidylglycerol transport via ABC system (n-C14:1, periplasm) (PG141abcpp)
   ATP [cytosol] + H2O [cytosol] + Phosphatidylglycerol (ditetradec-7-enoyl, n-C14:1) [cytosol] => ADP [cytosol] + H+ [cytosol] + Phosphate [cytosol] + Phosphatidylglycerol (ditetradec-7-enoyl, n-C14:1) [periplasm]
   Genes: WP_007134988.1 or WP_044078769.1

70. Phosphatidylglycerol transport via ABC system (n-C16:0, periplasm) (PG160abcpp)
   ATP [cytosol] + H2O [cytosol] + Phosphatidylglycerol (dihexadecanoyl, n-C16:0) [cytosol] => ADP [cytosol] + H+ [cytosol] + Phosphate [cytosol] + Phosphatidylglycerol (dihexadecanoyl, n-C16:0) [periplasm]
   Genes: WP_007134988.1 or WP_044078769.1

71. Phosphatidylglycerol transport via ABC system (n-C16:1, periplasm) (PG161abcpp)
   ATP [cytosol] + H2O [cytosol] + Phosphatidylglycerol (dihexadec-9-enoyl, n-C16:1) [cytosol] => ADP [cytosol] + H+ [cytosol] + Phosphate [cytosol] + Phosphatidylglycerol (dihexadec-9-enoyl, n-C16:1) [periplasm]
   Genes: WP_007134988.1 or WP_044078769.1

72. Phosphatidylglycerol transport via ABC system (n-C18:0, periplasm) (PG180abcpp)
   ATP [cytosol] + H2O [cytosol] + Phosphatidylglycerol (dioctadecanoyl, n-C18:0) [cytosol] => ADP [cytosol] + H+ [cytosol] + Phosphate [cytosol] + Phosphatidylglycerol (dioctadecanoyl, n-C18:0) [periplasm]
   Genes: WP_007134988.1 or WP_044078769.1

73. Phosphatidylglycerol transport via ABC system (n-C18:1, periplasm) (PG181abcpp)
   ATP [cytosol] + H2O [cytosol] + Phosphatidylglycerol (dioctadec-11-enoyl, n-C18:1) [cytosol] => ADP [cytosol] + H+ [cytosol] + Phosphate [cytosol] + Phosphatidylglycerol (dioctadec-11-enoyl, n-C18:1) [periplasm]
   Genes: WP_007134988.1 or WP_044078769.1

74. Phosphatidylglycerophosphate transport via ABC system (n-C12:0, periplasm) (PGP120abcpp)
   ATP [cytosol] + H2O [cytosol] + Phosphatidylglycerophosphate (didodecanoyl, n-C12:0) [cytosol] => ADP [cytosol] + H+ [cytosol] + Phosphate [cytosol] + Phosphatidylglycerophosphate (didodecanoyl, n-C12:0) [periplasm]
   Genes: WP_007134988.1 or WP_044078769.1

75. Phosphatidylglycerophosphate transport via ABC system (n-C14:0, periplasm) (PGP140abcpp)
   ATP [cytosol] + H2O [cytosol] + Phosphatidylglycerophosphate (ditetradecanoyl, n-C14:0) [cytosol] => ADP [cytosol] + H+ [cytosol] + Phosphate [cytosol] + Phosphatidylglycerophosphate (ditetradecanoyl, n-C14:0) [periplasm]
   Genes: WP_007134988.1 or WP_044078769.1

76. Phosphatidylglycerophosphate transport via ABC system (n-C16:0, periplasm) (PGP160abcpp)
   ATP [cytosol] + H2O [cytosol] + Phosphatidylglycerophosphate (dihexadecanoyl, n-C16:0) [cytosol] => ADP [cytosol] + H+ [cytosol] + Phosphate [cytosol] + Phosphatidylglycerophosphate (dihexadecanoyl, n-C16:0) [periplasm]
   Genes: WP_007134988.1 or WP_044078769.1

77. Phosphatidylglycerophosphate transport via ABC system (n-C16:1, periplasm) (PGP161abcpp)
   ATP [cytosol] + H2O [cytosol] + Phosphatidylglycerophosphate (dihexadec-9-enoyl, n-C16:1) [cytosol] => ADP [cytosol] + H+ [cytosol] + Phosphate [cytosol] + Phosphatidylglycerophosphate (dihexadec-9-enoyl, n-C16:1) [periplasm]
   Genes: WP_007134988.1 or WP_044078769.1

78. Phosphatidylglycerophosphate transport via ABC system (n-C18:0, periplasm) (PGP180abcpp)
   ATP [cytosol] + H2O [cytosol] + Phosphatidylglycerophosphate (dioctadecanoyl, n-C18:0) [cytosol] => ADP [cytosol] + H+ [cytosol] + Phosphate [cytosol] + Phosphatidylglycerophosphate (dioctadecanoyl, n-C18:0) [periplasm]
   Genes: WP_007134988.1 or WP_044078769.1

79. Phosphatidylglycerophosphate transport via ABC system (n-C18:1, periplasm) (PGP181abcpp)
   ATP [cytosol] + H2O [cytosol] + Phosphatidylglycerophosphate (dioctadec-11-enoyl, n-C18:1) [cytosol] => ADP [cytosol] + H+ [cytosol] + Phosphate [cytosol] + Phosphatidylglycerophosphate (dioctadec-11-enoyl, n-C18:1) [periplasm]
   Genes: WP_007134988.1 or WP_044078769.1

80. Protoheme transport via ABC system (periplasm) (PHEMEabcpp), EC 3.6.3.41
   ATP [cytosol] + H2O [cytosol] + Protoheme [cytosol] => ADP [cytosol] + H+ [cytosol] + Phosphate [cytosol] + Protoheme [periplasm]
   Genes: WP_007133438.1 and WP_007134016.1 and WP_007135154.1

81. Phosphate transport in via three Na+ symporter (periplasm) (PIt7ipp)
   3 Sodium [periplasm] + Phosphate [periplasm] => 3 Sodium [cytosol] + Phosphate [cytosol]
   Genes: WP_007135012.1

82. L-Prolinylglycine (Pro-Gly) transport via ABC system (periplasm) (PROGLYabcpp)
   ATP [cytosol] + H2O [cytosol] + L-Prolinylglycine [periplasm] => ADP [cytosol] + H+ [cytosol] + Phosphate [cytosol] + L-Prolinylglycine [cytosol]

83. Salmochelin S4 transport via ABC system periplasm (SALCHS4abcpp)
   ATP [cytosol] + H2O [cytosol] + Salmochelin-S4 [cytosol] => ADP [cytosol] + H+ [cytosol] + Phosphate [cytosol] + Salmochelin-S4 [periplasm]
   Genes: WP_007135318.1

84. D Tartrate facilitated transport periplasm (TARTRDtpp)
   D-tartrate [periplasm] <=> D-tartrate [cytosol]

85. Thymidine transport in via proton symport (periplasm) (THMDt2pp)
   H+ [periplasm] + Thymidine [periplasm] <=> H+ [cytosol] + Thymidine [cytosol]
   Genes: WP_007135427.1

86. Uridine transport in via proton symport (periplasm) (URIt2pp)
   H+ [periplasm] + Uridine [periplasm] <=> H+ [cytosol] + Uridine [cytosol]
   Genes: WP_007135427.1

87. Xanthosine transport via proton symport (periplasm) (XTSNt2rpp)
   H+ [periplasm] + Xanthosine [periplasm] <=> H+ [cytosol] + Xanthosine [cytosol]
   Genes: WP_007135427.1

88. L-xylulose transport in via proton symport (periplasm) (XYLUt2pp)
   H+ [periplasm] + L-Xylulose [periplasm] => H+ [cytosol] + L-Xylulose [cytosol]

89. Chromate transport via ABC system (periplasm) (CRO4abcpp)
   ATP [cytosol] + H2O [cytosol] + Chromate [periplasm] => ADP [cytosol] + H+ [cytosol] + Phosphate [cytosol] + Chromate [cytosol]

90. Chromate transport out via proton antiport (cytoplasm to periplasm) (CRO4t3pp)
   H+ [periplasm] + Chromate [cytosol] => H+ [cytosol] + Chromate [periplasm]
   Genes: WP_007135814.1

91. Indole transport via proton symport, irreversible (periplasm) (INDOLEt2pp)
   H+ [cytosol] + Indole [cytosol] => H+ [periplasm] + Indole [periplasm]
   Genes: WP_044079117.1 or (WP_007135006.1 and WP_007135007.1) or (WP_007135006.1 and WP_044079117.1) or (WP_007134003.1 and WP_007135006.1 and WP_007135007.1)

92. Indole transport via proton symport, reversible (periplasm) (INDOLEt2rpp)
   H+ [periplasm] + Indole [periplasm] <=> H+ [cytosol] + Indole [cytosol]